AGORA2 Romboutsia nov ERR1022465: Cell wall biosynthesis
Organism: Romboutsia nov ERR1022465
44 reactions and 22 genes.

1. CDP-glycerol polyglycerophosphate glycerophosphotransferase (CDPGLYCGPT)
   N-Acetyl-beta-D-mannosaminyl-1,4-N-acetyl-D- glucosaminyldiphosphoundecaprenol + 45 CDPglycerol <-> 45 CMP + 45 H+ + Prenol-45n teichoic acid  (cytosol)
   Genes: ERR1022465.contigs.RAST.CDS.1271 and unknown gene

2. D-alanine-polyphosphoribitol ligase (ALAPGPL)
   45 D-alanine + 45 ATP + Prenol-45n teichoic acid -> 45 AMP + 45 H2O + 45 Diphosphate + Prenol-45n teichoic acid-alanine substituted  (cytosol)
   Genes: ERR1022465.contigs.RAST.CDS.1553 and ERR1022465.contigs.RAST.CDS.1550 and ERR1022465.contigs.RAST.CDS.1551 and ERR1022465.contigs.RAST.CDS.1552

3. Teichoic acid D-alanine substituted export (TECAAE)
   Peptidoglycan polymer (n-1 subunits) + Prenol-45n teichoic acid-alanine substituted <-> glycerol teichoic acid (n=45), linked, D-ala substituted + Undecaprenyl phosphate  (cytosol)

4. UDP-N-acetylglucosamine:undecaprenylphosphate N-acetylglucosamine -1-phosphate transferase (ACGAMT), EC 2.7.8.33
   UDP-N-acetyl-alpha-D-glucosamine(2-) + Undecaprenyl phosphate -> UMP + Undecaprenyl diphospho N-acetyl-glucosamine  (cytosol)

5. Minor teichoic acid synthesis (n=30) (TECA4S)
   H2O + 30 UDP-N-acetyl-D-galactosamine(2-) + 30 UDPglucose <-> minor teichoic acid (acetylgalactosamine glucose phosphate, n=30) + 30 UDP + 30 UMP  (cytosol)

6. phospho-N-acetylmuramoyl-pentapeptide-transferase (gamma-glutamate) (PAPPT2), EC 2.7.8.13
   UDP-N-acetylmuramoyl-L-alanyl-gamma-D-glutamyl-L-lysyl-D-alanyl-D-alanine + Undecaprenyl phosphate -> Undecaprenyl-diphospho-N-acetylmuramoyl-L-alanyl-gamma-D-glutamyl-L-lysyl-D-alanyl-D-alanine + UMP  (cytosol)
   Genes: ERR1022465.contigs.RAST.CDS.887

7. UDP-N-acetylglucosamine-N-acetylmuramyl-(pentapeptide)pyrophosphoryl-undecaprenol N-acetylglucosamine transferase (UAGPT2), EC 2.4.1.227
   Undecaprenyl-diphospho-N-acetylmuramoyl-L-alanyl-gamma-D-glutamyl-L-lysyl-D-alanyl-D-alanine + UDP-N-acetyl-alpha-D-glucosamine(2-) -> H+ + Undecaprenyl-diphospho-N-acetylmuramoyl-(N-acetylglucosamine)-L-alanyl-gamma-D-glutamyl-L-lysyl-D-alanyl-D-alanine + UDP  (cytosol)
   Genes: ERR1022465.contigs.RAST.CDS.890

8. phospho-N-acetylmuramoyl-pentapeptide-transferase (meso-2,6-diaminopimelate) (PAPPT3), EC 2.7.8.13
   Undecaprenyl phosphate + UDP-N-acetylmuramoyl-L-alanyl-D-glutamyl-meso-2,6-diaminopimeloyl-D-alanyl-D-alanine -> Undecaprenyl-diphospho-N-acetylmuramoyl-L-alanyl-D-glutamyl-meso-2,6-diaminopimeloyl-D-alanyl-D-alanine + UMP  (cytosol)
   Genes: ERR1022465.contigs.RAST.CDS.887

9. UDP-N-acetylglucosamine-N-acetylmuramyl-(pentapeptide)pyrophosphoryl-undecaprenol N-acetylglucosamine transferase (UAGPT3), EC 2.4.1.227
   UDP-N-acetyl-alpha-D-glucosamine(2-) + Undecaprenyl-diphospho-N-acetylmuramoyl-L-alanyl-D-glutamyl-meso-2,6-diaminopimeloyl-D-alanyl-D-alanine -> H+ + Undecaprenyl-diphospho-N-acetylmuramoyl-(N-acetylglucosamine)-L-ala-D-glu-meso-2,6-diaminopimeloyl-D-ala-D-ala + UDP  (cytosol)
   Genes: ERR1022465.contigs.RAST.CDS.890

10. Peptidoglycan subunit synthesis (PEPGLY)
   Peptidoglycan polymer (n-1 subunits) + H+ + Undecaprenyl-diphospho-N-acetylmuramoyl-(N-acetylglucosamine)-L-ala-D-glu-meso-2,6-diaminopimeloyl-D-ala-D-ala -> Peptidoglycan polymer (n subunits) + CO2 + Undecaprenyl diphosphate  (cytosol)
   Genes: ERR1022465.contigs.RAST.CDS.1600 or ERR1022465.contigs.RAST.CDS.1852 or ERR1022465.contigs.RAST.CDS.2621

11. undecaprenyl-diphosphatase (UDCPDP), EC 3.6.1.27
   H2O + Undecaprenyl diphosphate -> H+ + phosphate + Undecaprenyl phosphate  (cytosol)
   Genes: ERR1022465.contigs.RAST.CDS.1217

12. Teichoic acid glucose substituted export (TECAGE)
   Peptidoglycan polymer (n-1 subunits) + Prenol-45n teichoic acid-glucose substituted <-> glycerol teichoic acid (n=45), linked, glucose substituted + Undecaprenyl phosphate  (cytosol)

13. Teichoic acid unsubstituted export (TECAUE)
   Peptidoglycan polymer (n-1 subunits) + Prenol-45n teichoic acid <-> glycerol teichoic acid (n=45), linked, unsubstituted + Undecaprenyl phosphate  (cytosol)

14. Polyglycerol-phosphate alpha-glucosyltransferase (PGPGT)
   Prenol-45n teichoic acid + 45 UDPglucose <-> 45 H+ + Prenol-45n teichoic acid-glucose substituted + 45 UDP  (cytosol)

15. glucosamine-1-phosphate N-acetyltransferase (G1PACT), EC 2.3.1.157
   Acetyl-CoA + D-Glucosamine 1-phosphate -> N-Acetyl-D-glucosamine 1-phosphate + CoA + H+  (cytosol)
   Genes: ERR1022465.contigs.RAST.CDS.433 and ERR1022465.contigs.RAST.CDS.433

16. Hexadecanoyl(palmitoyl)-glycerol-3-phosphate O-acyltransferase (HDG3PACT)
   Glycerol 3-phosphate + fa6coa,Iso-C16:0 CoA Isohexadecanoyl-CoA <-> 1-hexadecanoyl-sn-glycerol 3-phosphate + CoA  (cytosol)
   Genes: ERR1022465.contigs.RAST.CDS.911 and ERR1022465.contigs.RAST.CDS.964

17. phosphoglucosamine mutase (PGAMT), EC 5.4.2.10
   D-Glucosamine 1-phosphate <-> D-Glucosamine 6-phosphate  (cytosol)
   Genes: ERR1022465.contigs.RAST.CDS.577

18. Stearoyl-glycerol-3-phosphate O-acyltransferase (SGAT)
   Glycerol 3-phosphate + Stearoyl-CoA (n-C18:0CoA) -> 1-octadecanoyl-sn-glycerol 3-phosphate + CoA  (cytosol)
   Genes: ERR1022465.contigs.RAST.CDS.964 and ERR1022465.contigs.RAST.CDS.911

19. Tetradecanoyl-CoA(myristoyl)-glycerol-3-phosphate O-acyltransferase (TDG3PACT)
   Glycerol 3-phosphate + Tetradecanoyl-CoA (n-C14:0CoA) <-> 1-tetradecanoyl-sn-glycerol 3-phosphate + CoA  (cytosol)
   Genes: ERR1022465.contigs.RAST.CDS.911 and ERR1022465.contigs.RAST.CDS.964

20. DTDP-4-Dehydrorhamnose 3, 5-Epimerase (TDPDRE), EC 5.1.3.13
   dTDP-4-dehydro-6-deoxy-alpha-D-glucose(2-) -> dTDP-4-dehydro-6-deoxy-L-mannose(2-)  (cytosol)
   Genes: ERR1022465.contigs.RAST.CDS.61

21. myristoyl-lipoteichoic acid synthesis (n=24), linked, unsubstituted (TECA1S140), EC 2.7.8.12
   24 CDPglycerol + Diglucosyl-1,2 dimyristoylglycerol <-> 24 CMP + 24 H+ + Myristoyllipoteichoic acid (n=24), linked, unsubstituted  (cytosol)
   Genes: ERR1022465.contigs.RAST.CDS.1271

22. Myristoyl-lipoteichoic acid synthesis n=24 unlinked D-alanine substituted (TECA3S140)
   24 D-alanine + 24 ATP + Myristoyllipoteichoic acid (n=24), linked, unsubstituted -> 24 AMP + 24 H2O + Myristoyllipoteichoic acid (n=24), linked, D-alanine substituted + 24 Diphosphate  (cytosol)
   Genes: ERR1022465.contigs.RAST.CDS.1553

23. palmitoyl-lipoteichoic acid synthesis (n=24), linked, unsubstituted (TECA1S160), EC 2.7.8.12
   24 CDPglycerol + Diglucosyl-1,2 dipalmitoylglycerol <-> 24 CMP + 24 H+ + Palmitoyllipoteichoic acid (n=24), linked, unsubstituted  (cytosol)
   Genes: ERR1022465.contigs.RAST.CDS.1271

24. Palmitoyl-lipoteichoic acid synthesis n=24 unlinked D-alanine substituted (TECA3S160)
   24 D-alanine + 24 ATP + Palmitoyllipoteichoic acid (n=24), linked, unsubstituted -> 24 AMP + 24 H2O + Palmitoyllipoteichoic acid (n=24), linked, D-alanine substituted + 24 Diphosphate  (cytosol)
   Genes: ERR1022465.contigs.RAST.CDS.1553

25. stearoyl-lipoteichoic acid synthesis (n=24), linked, unsubstituted (TECA1S180), EC 2.7.8.12
   24 CDPglycerol + Diglucosyl-1,2 distearoylglycerol <-> 24 CMP + 24 H+ + Stearoyllipoteichoic acid (n=24), linked, unsubstituted  (cytosol)
   Genes: ERR1022465.contigs.RAST.CDS.1271

26. Stearoyl-lipoteichoic acid synthesis n=24 unlinked D-alanine substituted (TECA3S180)
   24 D-alanine + 24 ATP + Stearoyllipoteichoic acid (n=24), linked, unsubstituted -> 24 AMP + 24 H2O + 24 Diphosphate + Stearoyllipoteichoic acid (n=24), linked, D-alanine substituted  (cytosol)
   Genes: ERR1022465.contigs.RAST.CDS.1553

27. anteisopentadecanoyl-lipoteichoic acid synthesis (n=24), linked, unsubstituted (TECA1SAI15), EC 2.7.8.12
   24 CDPglycerol + Diglucosyl-1,2 dianteisopentadecanoylglycerol <-> Anteisopentadecanoyllipoteichoic acid (n=24), linked, unsubstituted + 24 CMP + 24 H+  (cytosol)
   Genes: ERR1022465.contigs.RAST.CDS.1271

28. Anteisopentadecanoyl-lipoteichoic acid synthesis n=24 unlinked D-alanine substituted (TECA3SAI15)
   Anteisopentadecanoyllipoteichoic acid (n=24), linked, unsubstituted + 24 D-alanine + 24 ATP -> Anteisopentadecanoyllipoteichoic acid (n=24), linked, D-alanine substituted + 24 AMP + 24 H2O + 24 Diphosphate  (cytosol)
   Genes: ERR1022465.contigs.RAST.CDS.1553

29. anteisoheptadecanoyl-lipoteichoic acid synthesis (n=24), linked, unsubstituted (TECA1SAI17), EC 2.7.8.12
   24 CDPglycerol + Diglucosyl-1,2 dianteisoheptadecanoylglycerol <-> Anteisoheptadecanoyllipoteichoic acid (n=24), linked, unsubstituted + 24 CMP + 24 H+  (cytosol)
   Genes: ERR1022465.contigs.RAST.CDS.1271

30. Anteisoheptadecanoyl-lipoteichoic acid synthesis n=24 unlinked D-alanine substituted (TECA3SAI17)
   Anteisoheptadecanoyllipoteichoic acid (n=24), linked, unsubstituted + 24 D-alanine + 24 ATP -> Anteisoheptadecanoyllipoteichoic acid (n=24), linked, D-alanine substituted + 24 AMP + 24 H2O + 24 Diphosphate  (cytosol)
   Genes: ERR1022465.contigs.RAST.CDS.1553

31. isotetradecanoyl-lipoteichoic acid synthesis (n=24), linked, unsubstituted (TECA1SI14), EC 2.7.8.12
   24 CDPglycerol + Diglucosyl-1,2 diisotetradecanoylglycerol <-> 24 CMP + 24 H+ + Isotetradecanoyllipoteichoic acid (n=24), linked, unsubstituted  (cytosol)
   Genes: ERR1022465.contigs.RAST.CDS.1271

32. Isotetradecanoyl-lipoteichoic acid synthesis n=24 unlinked D-alanine substituted (TECA3SI14)
   24 D-alanine + 24 ATP + Isotetradecanoyllipoteichoic acid (n=24), linked, unsubstituted -> 24 AMP + 24 H2O + Isotetradecanoyllipoteichoic acid (n=24), linked, D-alanine substituted + 24 Diphosphate  (cytosol)
   Genes: ERR1022465.contigs.RAST.CDS.1553

33. isopentadecanoyl-lipoteichoic acid synthesis (n=24), linked, unsubstituted (TECA1SI15), EC 2.7.8.12
   24 CDPglycerol + Diglucosyl-1,2 diisopentadecanoylglycerol <-> 24 CMP + 24 H+ + Isopentadecanoyllipoteichoic acid (n=24), linked, unsubstituted  (cytosol)
   Genes: ERR1022465.contigs.RAST.CDS.1271

34. Isopentadecanoyl-lipoteichoic acid synthesis n=24 unlinked D-alanine substituted (TECA3SI15)
   24 D-alanine + 24 ATP + Isopentadecanoyllipoteichoic acid (n=24), linked, unsubstituted -> 24 AMP + 24 H2O + Isopentadecanoyllipoteichoic acid (n=24), linked, D-alanine substituted + 24 Diphosphate  (cytosol)
   Genes: ERR1022465.contigs.RAST.CDS.1553

35. isohexadecanoyl-lipoteichoic acid synthesis (n=24), linked, unsubstituted (TECA1SI16), EC 2.7.8.12
   24 CDPglycerol + Diglucosyl-1,2 diisohexadecanoylglycerol <-> 24 CMP + 24 H+ + Isohexadecanoyllipoteichoic acid (n=24), linked, unsubstituted  (cytosol)
   Genes: ERR1022465.contigs.RAST.CDS.1271

36. Isohexadecanoyl-lipoteichoic acid synthesis n=24 unlinked D-alanine substituted (TECA3SI16)
   24 D-alanine + 24 ATP + Isohexadecanoyllipoteichoic acid (n=24), linked, unsubstituted -> 24 AMP + 24 H2O + Isohexadecanoyllipoteichoic acid (n=24), linked, D-alanine substituted + 24 Diphosphate  (cytosol)
   Genes: ERR1022465.contigs.RAST.CDS.1553

37. isoheptadecanoyl-lipoteichoic acid synthesis (n=24), linked, unsubstituted (TECA1SI17), EC 2.7.8.12
   24 CDPglycerol + Diglucosyl-1,2 diisoheptadecanoylglycerol <-> 24 CMP + 24 H+ + Isoheptadecanoyllipoteichoic acid (n=24), linked, unsubstituted  (cytosol)
   Genes: ERR1022465.contigs.RAST.CDS.1271

38. Isoheptadecanoyl-lipoteichoic acid synthesis n=24 unlinked D-alanine substituted (TECA3SI17)
   24 D-alanine + 24 ATP + Isoheptadecanoyllipoteichoic acid (n=24), linked, unsubstituted -> 24 AMP + 24 H2O + Isoheptadecanoyllipoteichoic acid (n=24), linked, D-alanine substituted + 24 Diphosphate  (cytosol)
   Genes: ERR1022465.contigs.RAST.CDS.1553

39. UDP-N-acetylenolpyruvoylglucosamine reductase (UAPGR), EC 1.1.1.158
   H+ + NADPH + UDP-N-acetyl-3-O-(1-carboxyvinyl)-D-glucosamine -> NADP+ + UDP-N-acetylmuramate  (cytosol)
   Genes: ERR1022465.contigs.RAST.CDS.1043

40. UDP-N-acetylmuramoyl-L-alanine synthetase (UAMAS), EC 6.3.2.8
   L-alanine + ATP + UDP-N-acetylmuramate -> ADP + H+ + phosphate + UDP-N-acetylmuramoyl-L-alanine  (cytosol)
   Genes: ERR1022465.contigs.RAST.CDS.430

41. UDP-N-acetylmuramoyl-L-alanyl-D-glutamate synthetase (UAMAGS), EC 6.3.2.9
   ATP + D-Glutamate + UDP-N-acetylmuramoyl-L-alanine -> ADP + H+ + phosphate + UDP-N-acetylmuramoyl-L-alanyl-D-glutamate  (cytosol)
   Genes: ERR1022465.contigs.RAST.CDS.888

42. UDP-N-acetylmuramoyl-L-alanyl-D-glutamyl-meso-2,6-diaminopimelate synthetase (UAAGDS), EC 6.3.2.13
   meso-2,6-Diaminoheptanedioate + ATP + UDP-N-acetylmuramoyl-L-alanyl-D-glutamate -> ADP + H+ + phosphate + UDP-N-acetylmuramoyl-L-alanyl-D-gamma-glutamyl-meso-2,6-diaminopimelate  (cytosol)
   Genes: ERR1022465.contigs.RAST.CDS.876

43. UDP-N-acetylmuramoyl-L-alanyl-D-glutamyl-meso-2,6-diaminopimeloyl-D-alanyl-D-alanine synthetase (UGMDDS), EC 6.3.2.15
   D-Alanyl-D-alanine + ATP + UDP-N-acetylmuramoyl-L-alanyl-D-gamma-glutamyl-meso-2,6-diaminopimelate -> ADP + H+ + phosphate + UDP-N-acetylmuramoyl-L-alanyl-D-glutamyl-meso-2,6-diaminopimeloyl-D-alanyl-D-alanine  (cytosol)

44. Undecaprenyl diphosphate synthase (UDCPDPS), EC 2.5.1.31
   Farnesyl diphosphate + 8 Isopentenyl diphosphate -> 8 Diphosphate + Undecaprenyl diphosphate  (cytosol)
   Genes: ERR1022465.contigs.RAST.CDS.844 or ERR1022465.contigs.RAST.CDS.689

Genes: ERR1022465.contigs.RAST.CDS.1553, ERR1022465.contigs.RAST.CDS.1550, ERR1022465.contigs.RAST.CDS.1551, ERR1022465.contigs.RAST.CDS.1552, ERR1022465.contigs.RAST.CDS.1271, ERR1022465.contigs.RAST.CDS.433, ERR1022465.contigs.RAST.CDS.911, ERR1022465.contigs.RAST.CDS.964, ERR1022465.contigs.RAST.CDS.887, ERR1022465.contigs.RAST.CDS.1600, ERR1022465.contigs.RAST.CDS.1852, ERR1022465.contigs.RAST.CDS.2621, ERR1022465.contigs.RAST.CDS.577, ERR1022465.contigs.RAST.CDS.61, ERR1022465.contigs.RAST.CDS.876, ERR1022465.contigs.RAST.CDS.890, ERR1022465.contigs.RAST.CDS.888, ERR1022465.contigs.RAST.CDS.430, ERR1022465.contigs.RAST.CDS.1043, ERR1022465.contigs.RAST.CDS.1217, ERR1022465.contigs.RAST.CDS.844, ERR1022465.contigs.RAST.CDS.689